One subsystem of 1574262.0 (lanl/friendlyNets), a genome-scale metabolic model of Sutterella sp. KLE1602: 3 reactions and 3 genes.
The model file names no subsystems; reactions are grouped by the subsystem or pathway that their identifiers have in BiGG, VMH, KEGG or MetaCyc, so a group may be only a fragment of its pathway.

- D-Lyxulose + ATP => D-Xylulose5-phosphate + ADP + H+ in the cytosol. ATP:D-xylulose 5-phosphotransferase (EC 2.7.1.17), encoded by WP_062332288.1.
- UTP + Glucose-1-phosphate => UDP-glucose + PPi in the cytosol. UTP:alpha-D-glucose-1-phosphate uridylyltransferase (EC 2.7.7.9), encoded by WP_005433865.1.
- L-Lyxitol + NADP <=> L-Arabinose + NADPH + H+ in the cytosol. L-Arabitol:NADP+ 1-oxidoreductase (EC 1.1.1.21), encoded by WP_005436627.1.

Genes: WP_062332288.1, WP_005433865.1, WP_005436627.1

Subsystem: Pentose and glucuronate interconversions